128 (SBRG/bigg_models): Transport, Outer Membrane
Organism: an organism or community that the file does not name
47 reactions and 30 genes.

reaction | equation | compartment | EC | gene rule | PMID
14GLUCANtexi: 1,4-alpha-D-glucan transport via diffusion (extracellular to periplasm) irreversible | 1,4-alpha-D-glucan [extracellular] -> 1,4-alpha-D-glucan [periplasm] | several | 2.4.1.161 | ECDH10B_4225 | -
ACNAMtex: N-acetylneuraminate transport via diffusion (extracellular to periplasm) | N-Acetylneuraminate [extracellular] <-> N-Acetylneuraminate [periplasm] | several | - | ECDH10B_4514 or ECDH10B_0999 or ECDH10B_2372 | -
ADNtex: Adenosine transport via diffusion (extracellular to periplasm) | Adenosine [extracellular] <-> Adenosine [periplasm] | several | - | ECDH10B_0367 | -
ADOCBLtonex: Adenosylcobalimin transport via ton system (extermal) | Adenosylcobalamin [extracellular] + H+ [periplasm] -> Adenosylcobalamin [periplasm] + H+ [cytosol] | several | - | ECDH10B_4155 and (ECDH10B_1367 and ECDH10B_3181 and ECDH10B_3182) | -
ARBTNtex: Aerobactin secretion (to extracellular) | H+ [periplasm] + aerobactin minus Fe3 [periplasm] -> aerobactin minus Fe3 [extracellular] + H+ [cytosol] | several | - | - | -
ARBTNtonex: Aerobactin transport via ton system (extracellular) | H+ [periplasm] + Aerobactin [extracellular] -> H+ [cytosol] + Aerobactin [periplasm] | several | - | - | -
CBItonex: Cobinamide transport via ton system (extermal) | H+ [periplasm] + Cobinamide [extracellular] -> Cobinamide [periplasm] + H+ [cytosol] | several | - | ECDH10B_4155 and (ECDH10B_1367 and ECDH10B_3181 and ECDH10B_3182) | -
CBL1tonex: Cob(1)alamin transport via ton system (extermal) | H+ [periplasm] + Cob(I)alamin [extracellular] -> Cob(I)alamin [periplasm] + H+ [cytosol] | several | - | ECDH10B_4155 and (ECDH10B_1367 and ECDH10B_3181 and ECDH10B_3182) | -
CMtpp: Chloramphenicol transport via TolC system | H+ [periplasm] + Chloramphenicol [periplasm] -> Chloramphenicol [extracellular] + H+ [cytosol] | several | - | ECDH10B_0419 and ECDH10B_2635 and ECDH10B_3209 | -
CPGNtonex: Coprogen transport via ton system (extracellular) | coprogen [extracellular] + H+ [periplasm] -> H+ [cytosol] + coprogen [periplasm] | several | - | ECDH10B_1174 and (ECDH10B_1367 and ECDH10B_3181 and ECDH10B_3182) | -
CUt3: Copper transport out via proton antiport | Cu+ [cytosol] + H+ [extracellular] -> Cu+ [extracellular] + H+ [cytosol] | several | - | ECDH10B_0530 ECDH10B_0638 and ECDH10B_0531 ECDH10B_0639 and ECDH10B_0532 ECDH10B_0640 and ECDH10B_0533 ECDH10B_0641 | -
DADNtex: Deoxyadenosine transport via diffusion (extracellular to periplasm) | Deoxyadenosine [extracellular] <-> Deoxyadenosine [periplasm] | several | - | ECDH10B_0367 | -
DCYTtex: Deoxycytidine transport via diffusion (extracellular to periplasm) | Deoxycytidine [extracellular] <-> Deoxycytidine [periplasm] | several | - | ECDH10B_0367 | -
DDCAtexi: Fatty acid (dodecanoate) transport via facilitated irreversible diffusion (extracellular to periplasm) | Dodecanoate (n-C12:0) [extracellular] -> Dodecanoate (n-C12:0) [periplasm] | several | - | ECDH10B_2507 | -
DOXRBCNtpp: Doxorubicin transport via TolC system | H+ [periplasm] + doxorubicin [periplasm] -> H+ [cytosol] + doxorubicin [extracellular] | several | - | ECDH10B_0419 and ECDH10B_2635 and ECDH10B_3209 | -
DURItex: Deoxyuridine transport via diffusion (extracellular to periplasm) | Deoxyuridine [extracellular] <-> Deoxyuridine [periplasm] | several | - | ECDH10B_0367 | -
FE3DCITtonex: Ferric-dicitrate transport via ton system (extracellular) | Fe(III)dicitrate [extracellular] + H+ [periplasm] -> Fe(III)dicitrate [periplasm] + H+ [cytosol] | several | - | ECDH10B_4489 and (ECDH10B_1367 and ECDH10B_3181 and ECDH10B_3182) | -
FE3DHBZStonex: Ferric 2,3-dihydroxybenzoylserine transport via ton system (extracellular) | H+ [periplasm] + ferric 2,3-dihydroxybenzoylserine [extracellular] -> H+ [cytosol] + ferric 2,3-dihydroxybenzoylserine [periplasm] | several | - | (ECDH10B_0873 and (ECDH10B_1367 and ECDH10B_3181 and ECDH10B_3182)) or (ECDH10B_2312 and (ECDH10B_1367 and ECDH10B_3181 and ECDH10B_3182)) | -
FE3HOXtonex: Fe(III)hydroxamine transport via ton system (extracellular) | Fe(III)hydroxamate [extracellular] + H+ [periplasm] -> H+ [cytosol] + Fe(III)hydroxamate [periplasm] | several | - | ECDH10B_0130 and (ECDH10B_1367 and ECDH10B_3181 and ECDH10B_3182) | -
FECRMtonex: Ferrichrome transport via ton system (extracellular) | Ferrichrome [extracellular] + H+ [periplasm] -> H+ [cytosol] + Ferrichrome [periplasm] | several | - | ECDH10B_0130 and (ECDH10B_1367 and ECDH10B_3181 and ECDH10B_3182) | -
FEENTERtonex: Fe-enterobactin transport via ton system (extracellular) | H+ [periplasm] + Fe-enterobactin [extracellular] -> Fe-enterobactin [periplasm] + H+ [cytosol] | several | - | ECDH10B_0543 ECDH10B_0651 and (ECDH10B_1367 and ECDH10B_3181 and ECDH10B_3182) | -
FEOXAMtonex: Ferroxamine transport via ton system (extracellular) | ferroxamine [extracellular] + H+ [periplasm] -> H+ [cytosol] + ferroxamine [periplasm] | several | - | ECDH10B_0130 and (ECDH10B_1367 and ECDH10B_3181 and ECDH10B_3182) | -
FUSAtpp: Fusidic acid transport via TolC system | fusidic acid [periplasm] + H+ [periplasm] -> fusidic acid [extracellular] + H+ [cytosol] | several | - | ECDH10B_0419 and ECDH10B_2635 and ECDH10B_3209 | -
GLCtexi | D-Glucose [extracellular] -> D-Glucose [periplasm] | several | - | ECDH10B_4225 | -
GUAtex: Guanine transport via diffusion (extracellular to periplasm) | Guanine [extracellular] <-> Guanine [periplasm] | several | - | ECDH10B_0367 | -
HDCAtexi: Hexadecanoate transport via facilitated irreversible diffusion (extracellular to periplasm) | Hexadecanoate (n-C16:0) [extracellular] -> Hexadecanoate (n-C16:0) [periplasm] | several | - | ECDH10B_2507 | -
HDCEAtexi: Hexadecenoate transport via facilitated irreversible diffusion (extracellular to periplasm) | Hexadecenoate (n-C16:1) [extracellular] -> Hexadecenoate (n-C16:1) [periplasm] | several | - | ECDH10B_2507 | -
INStex: Inosine transport via diffusion (extracellular to periplasm) | Inosine [extracellular] <-> Inosine [periplasm] | several | - | ECDH10B_0367 | -
MALTHXtexi: Maltohexaose transport via diffusion (extracellular to periplasm) irreversible | Maltohexaose [extracellular] -> Maltohexaose [periplasm] | several | - | ECDH10B_4225 | -
MALTPTtexi: MaltopentaoseMaltotriose transport via diffusion (extracellular to periplasm) irreversible | Maltopentaose [extracellular] -> Maltopentaose [periplasm] | several | - | ECDH10B_4225 | -
MALTTRtexi: Maltotriose transport via diffusion (extracellular to periplasm) irreversible | Maltotriose [extracellular] -> Maltotriose [periplasm] | several | - | ECDH10B_4225 | -
MALTTTRtexi: MaltotetraoseMaltotriose transport via diffusion (extracellular to periplasm) irreversible | Maltotetraose [extracellular] -> Maltotetraose [periplasm] | several | - | ECDH10B_4225 | -
MALTtexi: MaltoseMaltotriose transport via diffusion (extracellular to periplasm) irreversible | Maltose [extracellular] -> Maltose [periplasm] | several | - | ECDH10B_4225 | -
MINCYCtpp: Minocycline transport via TolC system | H+ [periplasm] + minocycline [periplasm] -> minocycline [extracellular] + H+ [cytosol] | several | - | ECDH10B_0419 and ECDH10B_2635 and ECDH10B_3209 | -
MINOHPtexi: Myo-inositol phosphate transport via diffusion (extracellular to periplasm) | myo-Inositol hexakisphosphate [extracellular] -> myo-Inositol hexakisphosphate [periplasm] | several | - | - | -
OCDCAtexi: Octadecanoate transport via facilitated irreversible diffusion (extracellular to periplasm) | octadecanoate (n-C18:0) [extracellular] -> octadecanoate (n-C18:0) [periplasm] | several | - | ECDH10B_2507 | -
OCDCEAtexi: Octadecenoate (n-C18:1) transport via facilitated irreversible diffusion (extracellular to periplasm) | octadecenoate (n-C18:1) [extracellular] -> octadecenoate (n-C18:1) [periplasm] | several | - | ECDH10B_2507 | -
PHEMEtiex: Protoheme transport irreversible out via diffusion (periplasm to extracellular) | Protoheme [periplasm] -> Protoheme [extracellular] | several | - | - | -
TTDCAtexi: Tetradecanoate transport via facilitated irreversible diffusion (extracellular to periplasm) | tetradecanoate (n-C14:0) [extracellular] -> tetradecanoate (n-C14:0) [periplasm] | several | - | ECDH10B_2507 | -
TTDCEAtexi: Tetradecenoate transport via facilitated irreversible diffusion (extracellular to periplasm) | tetradecenoate (n-C14:1) [extracellular] -> tetradecenoate (n-C14:1) [periplasm] | several | - | ECDH10B_2507 | -
TTRCYCtpp: Tetracycline transport via TolC system | H+ [periplasm] + tetracycline [periplasm] -> tetracycline [extracellular] + H+ [cytosol] | several | - | ECDH10B_0419 and ECDH10B_2635 and ECDH10B_3209 | -
URItex: Uridine transport via diffusion (extracellular to periplasm) | Uridine [extracellular] <-> Uridine [periplasm] | several | - | ECDH10B_0367 | -
HPAtex: 4-hydroxyphenylacetate transport via diffusion (extracellular to periplasm) | 4-Hydroxyphenylacetate [extracellular] <-> 4-Hydroxyphenylacetate [periplasm] | several | - | ECDH10B_0223 or ECDH10B_0999 or ECDH10B_1500 or ECDH10B_2372 | -
NOVBCNtex: Novobiocin transport via diffusion (extracellular to periplasm) | novobiocin [extracellular] <-> novobiocin [periplasm] | several | - | none (spontaneous) | -
NOVBCNtpp: Novobiocin transport via TolC system | novobiocin [periplasm] + H+ [periplasm] -> H+ [cytosol] + novobiocin [extracellular] | several | - | ECDH10B_0419 and ECDH10B_2635 and ECDH10B_3209 | -
RFAMPtex: Rifampin transport via diffusion (extracellular to periplasm) | rifampin [extracellular] <-> rifampin [periplasm] | several | - | none (spontaneous) | -
RFAMPtpp: Rifampin transport via TolC system | H+ [periplasm] + rifampin [periplasm] -> rifampin [extracellular] + H+ [cytosol] | several | - | ECDH10B_0419 and ECDH10B_2635 and ECDH10B_3209 | -

Genes: ECDH10B_4225, ECDH10B_4514, ECDH10B_0999, ECDH10B_2372, ECDH10B_0367, ECDH10B_4155, ECDH10B_1367, ECDH10B_3181, ECDH10B_3182, ECDH10B_0419, ECDH10B_2635, ECDH10B_3209, ECDH10B_1174, ECDH10B_0530, ECDH10B_0638, ECDH10B_0531, ECDH10B_0639, ECDH10B_0532, ECDH10B_0640, ECDH10B_0533, ECDH10B_0641, ECDH10B_2507, ECDH10B_4489, ECDH10B_0873, ECDH10B_2312, ECDH10B_0130, ECDH10B_0543, ECDH10B_0651, ECDH10B_0223, ECDH10B_1500